One subsystem of AGORA2 Streptococcus agalactiae BSU252, a genome-scale metabolic model of Streptococcus agalactiae BSU252, version 2.01: 5 reactions and 7 genes.

- L-cysteinylglycine + Water -> L-cysteine + Glycine in the cytosol. Alanyl Aminopeptidase (Cys-Gly) (EC 3.4.11.1, 3.4.11.2, 3.4.11.23, 3.4.13.-, 3.4.13.18), encoded by (QOR44_RS04050 [WP_000631567.1] or SAG0092_RS116980) or SAG0092_RS115910 or SAG0092_RS118410. Rhea 28786; KEGG R00899; MetaNetX MNXR95828.
- ATP + L-cysteine + L-glutamate -> ADP + gamma-L-Glutamyl-L-cysteine + proton + hydrogenphosphate in the cytosol. Gamma-Glutamylcysteine Synthetase (EC 6.3.2.2), encoded by SAG0092_RS114475. Rhea 13288; KEGG R00894; MetaNetX MNXR100074.
- ATP + gamma-L-Glutamyl-L-cysteine + Glycine -> ADP + Reduced glutathione + proton + hydrogenphosphate in the cytosol. Glutathione Synthetase (EC 6.3.2.3), encoded by SAG0092_RS114475. Rhea 13560; KEGG R00497; MetaNetX MNXR100450.
- 2 Reduced glutathione + Nicotinamide adenine dinucleotide phosphate <-> Oxidized glutathione + proton + Nicotinamide adenine dinucleotide phosphate - reduced in the cytosol. glutathione disulfide reductase (EC 1.8.1.7), encoded by SAG0092_RS111965. MetaNetX MNXR2826.
- N1,N8-Bis(glutathionyl)spermidine + Hydroperoxide <-> Water + ROH + Trypanothione disulfide in the cytosol. trypanothione:hydroperoxide oxidoreductase, encoded by ahpC [WP_000060538.1].

Genes: QOR44_RS04050, SAG0092_RS116980, SAG0092_RS115910, SAG0092_RS118410, SAG0092_RS114475, SAG0092_RS111965, ahpC

Subsystem: Glutathione metabolism